Transport, Outer Membrane in an organism or community that the file does not name
Subsystem of B_vulgatus (behzadk/ParaGEM), a genome-scale metabolic model of an organism or community that the file does not name. It holds 10 reactions and 2 genes.
The model file names no subsystems; reactions are grouped by the subsystem or pathway that their identifiers have in BiGG, VMH, KEGG or MetaCyc, so a group may be only a fragment of its pathway.

1. Arsenate transporter (extracellular to periplasm) (ASO4tex)
   Arsenate [extracellular space] <-> Arsenate [periplasm]
   Genes: ABR40969_1

2. Deoxyadenosine transport via diffusion (extracellular to periplasm) (DADNtex)
   Deoxyadenosine [extracellular space] <-> Deoxyadenosine [periplasm]

3. Deoxycytidine transport via diffusion (extracellular to periplasm) (DCYTtex)
   Deoxycytidine [extracellular space] <-> Deoxycytidine [periplasm]

4. Deoxyuridine transport via diffusion (extracellular to periplasm) (DURItex)
   Deoxyuridine [extracellular space] <-> Deoxyuridine [periplasm]

5. Fe-enterobactin transport via ton system (extracellular) (FEENTERtonex)
   Fe-enterobactin [extracellular space] + H+ [periplasm] -> H+ [cytosol] + Fe-enterobactin [periplasm]

6. Guanine transport via diffusion (extracellular to periplasm) (GUAtex)
   Guanine [extracellular space] <-> Guanine [periplasm]
   Genes: ABR40969_1

7. Hexadecanoate transport via facilitated irreversible diffusion (extracellular to periplasm) (HDCAtexi)
   Hexadecanoate (n-C16:0) [extracellular space] -> Hexadecanoate (n-C16:0) [periplasm]

8. 4-hydroxyphenylacetate transport via diffusion (extracellular to periplasm) (HPAtex)
   4-Hydroxyphenylacetate [extracellular space] <-> 4-Hydroxyphenylacetate [periplasm]
   Genes: ABR37835_1

9. KDO(2)-lipid IV A transport via vector (periplasm to extracellular) (K2L4Atex)
   KDO(2)-lipid IV(A) [periplasm] -> KDO(2)-lipid IV(A) [extracellular space]

10. Toluene  outer membrane porin transport (TOLtex)
   Toluene [extracellular space] <-> Toluene [periplasm]
   Genes: ABR40969_1